Thermotoga_maritima_MSB8_SEED_model (yw595/SEED): TCA Cycle
Organism: Thermotoga maritima MSB8
10 reactions and 13 genes.

reaction | equation | compartment | EC | gene rule | PMID
rxn00799: (S)-Malate hydro-lyase | L-Malate ⇌ H2O + Fumarate | cytosol | 4.2.1.2 | peg.534 and peg.535 | -
rxn00288: Succinate:(acceptor) oxidoreductase | FAD + Succinate ⇌ Fumarate + FADH2 | cytosol | 1.3.99.1 | peg.421 | -
rxn05939: 2-oxoglutarate synthase (rev) | CO2 + H+ + Succinyl-CoA + Reducedferredoxin ⇌ CoA + 2-Oxoglutarate + Oxidizedferredoxin | cytosol | 1.2.7.3 | (peg.1154 and peg.1155) or (peg.399 and peg.400) or (peg.870) | -
rxn00256: Citrate oxaloacetate-lyase ((pro-3S)-CH2COO- -> acetyl-CoA) | H2O + Acetyl-CoA + Oxaloacetate → CoA + H+ + Citrate | cytosol | 2.3.3.3 | peg.286 | -
rxn00973: citrate hydro-lyase | Citrate ⇌ Isocitrate | cytosol | 4.2.1.3 | peg.287 and peg.288 | -
rxn01387: Isocitrate:NADP+ oxidoreductase (decarboxylating) | NADP + Isocitrate ⇌ NADPH + H+ + Oxalosuccinate | cytosol | 1.1.1.42 | peg.1138 | -
rxn00199: Oxalosuccinate:NADP+ oxidoreductase (decarboxylating) | H+ + Oxalosuccinate → CO2 + 2-Oxoglutarate | cytosol | 1.1.1.42 | peg.1138 | -
rxn01388: isocitrate hydro-lyase | Isocitrate ⇌ H2O + cis-Aconitate | cytosol | 4.2.1.3 | peg.287 and peg.288 | -
rxn00974: citrate hydro-lyase | Citrate ⇌ H2O + cis-Aconitate | cytosol | 4.2.1.3 | peg.287 and peg.288 | -
rxn01241: Dihydrolipoamide:NAD+ oxidoreductase | NAD + Dihydrolipoamide ⇌ NADH + H+ + Lipoamide | cytosol | 1.8.1.4 | peg.375 | -